One subsystem of iBif452 (SophiaSantos/DesignOptimizationMicrobialCommunities), a genome-scale metabolic model of an organism or community that the file does not name: 5 reactions.
The model file names no subsystems; reactions are grouped by the subsystem or pathway that their identifiers have in BiGG, VMH, KEGG or MetaCyc, so a group may be only a fragment of its pathway.

1. Alanine racemase, EC 5.1.1.1
   L-Alanine <-> D-Alanine  (cytosol)

2. L-alanine transaminase, EC 2.6.1.2
   L-Alanine + 2-Oxoglutarate <-> Pyruvate + L-Glutamate_C5H9NO4  (cytosol)

3. Aspartate transaminase, EC 2.6.1.1
   L-Aspartate + 2-Oxoglutarate <-> Oxaloacetate + L-Glutamate_C5H9NO4  (cytosol)

4. L-asparaginase, EC 3.5.1.1, 3.5.1.38, 3.5.5.4
   L-Asparagine + H2O_H2O -> L-Aspartate + Ammonium_H3N  (cytosol)

5. Asparagine synthase (glutamine-hydrolysing), EC 6.3.5.4
   H2O_H2O + L-Aspartate + ATP + L-Glutamine -> AMP + L-Asparagine + H+ + L-Glutamate_C5H9NO4 + Diphosphate_H4O7P2  (cytosol)

Subsystem: Alanine and Aspartate Metabolism